Pathway: Purine metabolism - Streptomyces lydicus 103
KEGG pathway slc00230
Organism: Streptomyces lydicus 103 (Prokaryotes > Bacteria > Actinomycetota > Streptomyces)
Genes are placed on KEGG's reference pathway by orthology. The organism may not use every step.
Class: Metabolism > Nucleotide metabolism

De novo purine biosynthesis, PRPP + glutamine => IMP (module M00048, complete in this genome):
Step 1: 5-Phospho-alpha-D-ribose 1-diphosphate + L-Glutamine => 5-Phosphoribosylamine. 5-Phosphoribosylamine + Diphosphate + L-Glutamate <=> L-Glutamine + 5-Phospho-alpha-D-ribose 1-diphosphate + H2O (R01072, EC 2.4.2.14). Catalysed by amidophosphoribosyltransferase: SL103_01255.
Step 2: 5-Phosphoribosylamine => 5'-Phosphoribosylglycinamide. ATP + 5-Phosphoribosylamine + Glycine <=> ADP + Orthophosphate + 5'-Phosphoribosylglycinamide (R04144, EC 6.3.4.13). Catalysed by phosphoribosylamine---glycine ligase: SL103_01175.
Step 3: 5'-Phosphoribosylglycinamide => 5'-Phosphoribosyl-N-formylglycinamide. 10-Formyltetrahydrofolate + 5'-Phosphoribosylglycinamide <=> Tetrahydrofolate + 5'-Phosphoribosyl-N-formylglycinamide (R04325, EC 2.1.2.2). Catalysed by phosphoribosylglycinamide formyltransferase 1: SL103_31650.
Step 4: 5'-Phosphoribosyl-N-formylglycinamide => 2-(Formamido)-N1-(5'-phosphoribosyl)acetamidine. ATP + 5'-Phosphoribosyl-N-formylglycinamide + L-Glutamine + H2O <=> ADP + Orthophosphate + 2-(Formamido)-N1-(5'-phosphoribosyl)acetamidine + L-Glutamate (R04463, EC 6.3.5.3). Catalysed by phosphoribosylformylglycinamidine synthase subunit PurS: SL103_01235; phosphoribosylformylglycinamidine synthase subunit PurQ / glutaminase: SL103_01240; phosphoribosylformylglycinamidine synthase subunit PurL: SL103_01245.
Step 5: 2-(Formamido)-N1-(5'-phosphoribosyl)acetamidine => Aminoimidazole ribotide. ATP + 2-(Formamido)-N1-(5'-phosphoribosyl)acetamidine <=> ADP + Orthophosphate + Aminoimidazole ribotide (R04208, EC 6.3.3.1). Catalysed by phosphoribosylformylglycinamidine cyclo-ligase: SL103_01260.
Step 6: Aminoimidazole ribotide => 5-Carboxyamino-1-(5-phospho-D-ribosyl)imidazole. ATP + Aminoimidazole ribotide + HCO3- <=> ADP + Orthophosphate + 5-Carboxyamino-1-(5-phospho-D-ribosyl)imidazole (R07404, EC 6.3.4.18). Catalysed by 5-(carboxyamino)imidazole ribonucleotide synthase: SL103_04065.
Step 7: 5-Carboxyamino-1-(5-phospho-D-ribosyl)imidazole <=> 1-(5-Phospho-D-ribosyl)-5-amino-4-imidazolecarboxylate (R07405, EC 5.4.99.18). Catalysed by 5-(carboxyamino)imidazole ribonucleotide mutase: SL103_04070.
Step 8: 1-(5-Phospho-D-ribosyl)-5-amino-4-imidazolecarboxylate <=> 1-(5'-Phosphoribosyl)-5-amino-4-(N-succinocarboxamide)-imidazole. ATP + 1-(5-Phospho-D-ribosyl)-5-amino-4-imidazolecarboxylate + L-Aspartate <=> ADP + Orthophosphate + 1-(5'-Phosphoribosyl)-5-amino-4-(N-succinocarboxamide)-imidazole (R04591, EC 6.3.2.6). Catalysed by phosphoribosylaminoimidazole-succinocarboxamide synthase: SL103_01190.
Step 9: 1-(5'-Phosphoribosyl)-5-amino-4-(N-succinocarboxamide)-imidazole <=> 1-(5'-Phosphoribosyl)-5-amino-4-imidazolecarboxamide. 1-(5'-Phosphoribosyl)-5-amino-4-(N-succinocarboxamide)-imidazole <=> Fumarate + 1-(5'-Phosphoribosyl)-5-amino-4-imidazolecarboxamide (R04559, EC 4.3.2.2). Catalysed by adenylosuccinate lyase: SL103_20910.
Step 10: 1-(5'-Phosphoribosyl)-5-amino-4-imidazolecarboxamide => 1-(5'-Phosphoribosyl)-5-formamido-4-imidazolecarboxamide. 10-Formyltetrahydrofolate + 1-(5'-Phosphoribosyl)-5-amino-4-imidazolecarboxamide <=> Tetrahydrofolate + 1-(5'-Phosphoribosyl)-5-formamido-4-imidazolecarboxamide (R04560, EC 2.1.2.3). Catalysed by phosphoribosylaminoimidazolecarboxamide formyltransferase / IMP cyclohydrolase: SL103_31645.
Step 11: 1-(5'-Phosphoribosyl)-5-formamido-4-imidazolecarboxamide <=> IMP. IMP + H2O <=> 1-(5'-Phosphoribosyl)-5-formamido-4-imidazolecarboxamide (R01127, EC 3.5.4.10). Catalysed by phosphoribosylaminoimidazolecarboxamide formyltransferase / IMP cyclohydrolase: SL103_31645.

Purine degradation, xanthine => urea (module M00546, complete in this genome):
Step 1: Xanthine => Urate. Xanthine + NAD+ + H2O <=> Urate + NADH + H+ (R02103, EC 1.17.1.4). Catalysed by xanthine dehydrogenase YagR molybdenum-binding subunit: SL103_22185, SL103_25600; xanthine dehydrogenase YagS FAD-binding subunit: SL103_22190, SL103_25605; xanthine dehydrogenase YagT iron-sulfur-binding subunit: SL103_22195, SL103_25610.
Step 2: Urate => 5-Hydroxyisourate. Urate + Oxygen + H2O <=> 5-Hydroxyisourate + Hydrogen peroxide (R02106, EC 1.7.3.3). Catalysed by urate oxidase: SL103_25185.
Step 3: 5-Hydroxyisourate => 5-Hydroxy-2-oxo-4-ureido-2,5-dihydro-1H-imidazole-5-carboxylate. 5-Hydroxyisourate + H2O <=> 5-Hydroxy-2-oxo-4-ureido-2,5-dihydro-1H-imidazole-5-carboxylate (R06601, EC 3.5.2.17). Catalysed by 5-hydroxyisourate hydrolase: SL103_25190.
Step 4: 5-Hydroxy-2-oxo-4-ureido-2,5-dihydro-1H-imidazole-5-carboxylate => (S)-Allantoin. 5-Hydroxy-2-oxo-4-ureido-2,5-dihydro-1H-imidazole-5-carboxylate <=> (S)-Allantoin + CO2 (R06604, EC 4.1.1.97). Catalysed by 2-oxo-4-hydroxy-4-carboxy-5-ureidoimidazoline decarboxylase: SL103_25195, SL103_31360.
Step 5: (S)-Allantoin <=> Allantoate. (S)-Allantoin + H2O <=> Allantoate (R02425, EC 3.5.2.5). Catalysed by allantoinase: SL103_25110.
Step 6: Allantoate <=> Urea. Allantoate + H2O <=> (S)-Ureidoglycolate + Urea (R02422, EC 3.5.3.4). Catalysed by allantoicase: SL103_05880, SL103_25105.

Adenine ribonucleotide degradation, AMP => Urate (module M00958, complete in this genome):
Step 1: AMP => IMP. Reaction R00181. No gene is listed for this step.
Step 2: IMP => Inosine. IMP + H2O <=> Inosine + Orthophosphate (R01126, EC 3.1.3.5). Catalysed by 5'-nucleotidase: SL103_11675, SL103_32630; 5'-nucleotidase: SL103_05100.
Step 3: From the substrate of step 1: AMP => Adenosine. AMP + H2O <=> Adenosine + Orthophosphate (R00183, EC 3.1.3.5). Catalysed by 5'-nucleotidase: SL103_11675, SL103_32630; 5'-nucleotidase: SL103_05100.
Step 4: Adenosine => Inosine. Adenosine + H2O <=> Inosine + Ammonia (R01560, EC 3.5.4.4). Catalysed by adenosine deaminase: SL103_02120, SL103_31195; purine-nucleoside/S-methyl-5'-thioadenosine phosphorylase / adenosine deaminase: SL103_08870.
Step 5: Inosine <=> Hypoxanthine. Inosine + Orthophosphate <=> Hypoxanthine + alpha-D-Ribose 1-phosphate (R01863, EC 2.4.2.1). Catalysed by purine-nucleoside phosphorylase: SL103_31115; purine-nucleoside/S-methyl-5'-thioadenosine phosphorylase / adenosine deaminase: SL103_08870.
Step 6: Hypoxanthine => Xanthine. Hypoxanthine + NAD+ + H2O <=> Xanthine + NADH + H+ (R01768, EC 1.17.1.4). Catalysed by xanthine dehydrogenase YagR molybdenum-binding subunit: SL103_22185, SL103_25600; xanthine dehydrogenase YagS FAD-binding subunit: SL103_22190, SL103_25605; xanthine dehydrogenase YagT iron-sulfur-binding subunit: SL103_22195, SL103_25610.
Step 7: Xanthine => Urate. Reaction R02103 (SL103_22185, SL103_25600, SL103_22190, SL103_25605, SL103_22195, SL103_25610), as in step 1 of module M00546.

Guanine ribonucleotide biosynthesis, IMP => GDP,GTP (module M00050, complete in this genome):
Step 1: IMP => Xanthosine 5'-phosphate. IMP + NAD+ + H2O <=> Xanthosine 5'-phosphate + NADH + H+ (R01130, EC 1.1.1.205). Catalysed by IMP dehydrogenase: SL103_02530, SL103_02535.
Step 2: Xanthosine 5'-phosphate => GMP. ATP + Xanthosine 5'-phosphate + Ammonia <=> AMP + Diphosphate + GMP (R01230, EC 6.3.5.2). Catalysed by GMP synthase (glutamine-hydrolysing): SL103_31815. Alternatively: ATP + Xanthosine 5'-phosphate + L-Glutamine + H2O <=> AMP + Diphosphate + GMP + L-Glutamate (R01231, EC 6.3.5.2). Catalysed by GMP synthase (glutamine-hydrolysing): SL103_31815.
Step 3: GMP <=> GDP. ATP + GMP <=> ADP + GDP (R00332, EC 2.7.4.8). Catalysed by guanylate kinase: SL103_12140.
Step 4: GDP <=> GTP. ATP + GDP <=> ADP + GTP (R00330, EC 2.7.4.6). Catalysed by nucleoside-diphosphate kinase: SL103_06040.

Adenine ribonucleotide biosynthesis, IMP => ADP,ATP (module M00049, complete in this genome):
Step 1: IMP => N6-(1,2-Dicarboxyethyl)-AMP. GTP + IMP + L-Aspartate <=> GDP + Orthophosphate + N6-(1,2-Dicarboxyethyl)-AMP (R01135, EC 6.3.4.4). Catalysed by adenylosuccinate synthase: SL103_01135.
Step 2: N6-(1,2-Dicarboxyethyl)-AMP => AMP. N6-(1,2-Dicarboxyethyl)-AMP <=> Fumarate + AMP (R01083, EC 4.3.2.2). Catalysed by adenylosuccinate lyase: SL103_20910.
Step 3: AMP <=> ADP. ATP + AMP <=> 2 ADP (R00127, EC 2.7.4.3). Catalysed by adenylate kinase: SL103_02315.
Step 4: ADP <=> ATP. ATP + NDP <=> ADP + Nucleoside triphosphate (R00331, EC 2.7.4.6). Catalysed by nucleoside-diphosphate kinase: SL103_06040.

Deoxyribonucleotide biosynthesis, ADP/GDP/CDP/UDP => dATP/dGTP/dCTP/dUTP (module M00053, complete in this genome):
Step 1: ADP => dADP. dADP + Thioredoxin disulfide + H2O <=> Thioredoxin + ADP (R02017, EC 1.17.4.1). Catalysed by ribonucleoside-diphosphate reductase alpha chain: SL103_27110, SL103_29680; ribonucleoside-diphosphate reductase beta chain: SL103_29685.
Step 2: dADP <=> dATP. ATP + dADP <=> ADP + dATP (R01137, EC 2.7.4.6). Catalysed by nucleoside-diphosphate kinase: SL103_06040.
Step 3: New starting compound: GDP => dGDP. dGDP + Thioredoxin disulfide + H2O <=> GDP + Thioredoxin (R02019, EC 1.17.4.1). Catalysed by ribonucleoside-diphosphate reductase alpha chain: SL103_27110, SL103_29680; ribonucleoside-diphosphate reductase beta chain: SL103_29685.
Step 4: dGDP <=> dGTP. ATP + dGDP <=> ADP + dGTP (R01857, EC 2.7.4.6). Catalysed by nucleoside-diphosphate kinase: SL103_06040.
Step 5: New starting compound: CDP => dCDP. dCDP + Thioredoxin disulfide + H2O <=> Thioredoxin + CDP (R02024, EC 1.17.4.1). Catalysed by ribonucleoside-diphosphate reductase alpha chain: SL103_27110, SL103_29680; ribonucleoside-diphosphate reductase beta chain: SL103_29685.
Step 6: dCDP => dCTP. ATP + dCDP <=> ADP + dCTP (R02326, EC 2.7.4.6). Catalysed by nucleoside-diphosphate kinase: SL103_06040.
Step 7: New starting compound: UDP => dUDP. dUDP + Thioredoxin disulfide + H2O <=> Thioredoxin + UDP (R02018, EC 1.17.4.1). Catalysed by ribonucleoside-diphosphate reductase alpha chain: SL103_27110, SL103_29680; ribonucleoside-diphosphate reductase beta chain: SL103_29685.
Step 8: dUDP => dUTP. ATP + dUDP <=> ADP + dUTP (R02331, EC 2.7.4.6). Catalysed by nucleoside-diphosphate kinase: SL103_06040.

Guanine ribonucleotide degradation, GMP => Urate (module M00959, complete in this genome):
Step 1: GMP => Guanosine. GMP + H2O <=> Guanosine + Orthophosphate (R01227, EC 3.1.3.5). Catalysed by 5'-nucleotidase: SL103_11675, SL103_32630; 5'-nucleotidase: SL103_05100.
Step 2: Guanosine <=> Guanine. Guanosine + Orthophosphate <=> Guanine + alpha-D-Ribose 1-phosphate (R02147, EC 2.4.2.1). Catalysed by purine-nucleoside phosphorylase: SL103_31115; purine-nucleoside/S-methyl-5'-thioadenosine phosphorylase / adenosine deaminase: SL103_08870.
Step 3: Guanine => Xanthine. Guanine + H2O <=> Xanthine + Ammonia (R01676, EC 3.5.4.3). Catalysed by guanine deaminase: SL103_13040.
Step 4: Xanthine => Urate. Reaction R02103 (SL103_22185, SL103_25600, SL103_22190, SL103_25605, SL103_22195, SL103_25610), as in step 1 of module M00546.

Further reactions:
- D-Ribose 5-phosphate => 5-Phospho-alpha-D-ribose 1-diphosphate. ATP + D-Ribose 5-phosphate <=> AMP + 5-Phospho-alpha-D-ribose 1-diphosphate (R01049, EC 2.7.6.1). Catalysed by ribose-phosphate pyrophosphokinase: SL103_03670.
- 1-(5'-Phosphoribosyl)-5-amino-4-imidazolecarboxamide <=> 5-Amino-4-imidazolecarboxyamide. 1-(5'-Phosphoribosyl)-5-amino-4-imidazolecarboxamide + Diphosphate <=> 5-Amino-4-imidazolecarboxyamide + 5-Phospho-alpha-D-ribose 1-diphosphate (R04378, EC 2.4.2.7). Catalysed by adenine phosphoribosyltransferase: SL103_11965.
- Adenine => Hypoxanthine. Adenine + H2O <=> Hypoxanthine + Ammonia (R01244, EC 3.5.4.2). Catalysed by adenine deaminase: SL103_06750.
- Hypoxanthine => IMP. IMP + Diphosphate <=> Hypoxanthine + 5-Phospho-alpha-D-ribose 1-diphosphate (R01132, EC 2.4.2.8). Catalysed by hypoxanthine phosphoribosyltransferase: SL103_33405.
- Adenine <=> Deoxyadenosine. Deoxyadenosine + Orthophosphate <=> Adenine + 2-Deoxy-D-ribose 1-phosphate (R02557, EC 2.4.2.1). Catalysed by purine-nucleoside phosphorylase: SL103_31115.
- dAMP <=> dADP. ATP + dAMP <=> ADP + dADP (R01547, EC 2.7.4.3). Catalysed by adenylate kinase: SL103_02315.
- dAMP <=> Deoxyadenosine. dAMP + H2O <=> Deoxyadenosine + Orthophosphate (R02088, EC 3.1.3.5). Catalysed by 5'-nucleotidase: SL103_11675, SL103_32630; 5'-nucleotidase: SL103_05100.
- Deoxyadenosine => Deoxyinosine. Deoxyadenosine + H2O <=> Deoxyinosine + Ammonia (R02556, EC 3.5.4.4). Catalysed by adenosine deaminase: SL103_02120, SL103_31195.
- Deoxyinosine <=> Hypoxanthine. Deoxyinosine + Orthophosphate <=> Hypoxanthine + 2-Deoxy-D-ribose 1-phosphate (R02748, EC 2.4.2.1). Catalysed by purine-nucleoside phosphorylase: SL103_31115.
- AMP <=> Adenine. AMP + Diphosphate <=> Adenine + 5-Phospho-alpha-D-ribose 1-diphosphate (R00190, EC 2.4.2.7). Catalysed by adenine phosphoribosyltransferase: SL103_11965.
- Inosine => Hypoxanthine. Inosine + H2O <=> Hypoxanthine + D-Ribose (R01770, EC 3.2.2.2). Catalysed by inosine/uridine nucleosidase: rihB (SL103_21850).
- Adenosine <=> AMP. ATP + Adenosine <=> ADP + AMP (R00185, EC 2.7.1.20). Catalysed by adenosine kinase: SL103_08500.
- Adenosine <=> Adenine. Adenosine + Orthophosphate <=> Adenine + alpha-D-Ribose 1-phosphate (R01561, EC 2.4.2.1). Catalysed by purine-nucleoside phosphorylase: SL103_31115; purine-nucleoside/S-methyl-5'-thioadenosine phosphorylase / adenosine deaminase: SL103_08870.
- Xanthine => Xanthosine 5'-phosphate. Xanthosine 5'-phosphate + Diphosphate <=> Xanthine + 5-Phospho-alpha-D-ribose 1-diphosphate (R02142, EC 2.4.2.8). Catalysed by hypoxanthine phosphoribosyltransferase: SL103_33405.
- Xanthosine 5'-phosphate => Xanthosine. Xanthosine 5'-phosphate + H2O <=> Xanthosine + Orthophosphate (R02719, EC 3.1.3.5). Catalysed by 5'-nucleotidase: SL103_11675, SL103_32630; 5'-nucleotidase: SL103_05100.
- Xanthosine <=> Xanthine. Xanthosine + Orthophosphate <=> Xanthine + alpha-D-Ribose 1-phosphate (R02297, EC 2.4.2.1). Catalysed by purine-nucleoside phosphorylase: SL103_31115.
- (S)-Allantoin <=> (R)(-)-Allantoin (R03925, EC 5.1.99.3). Catalysed by allantoin racemase: SL103_25120.
- Urea => HCO3- + Ammonia. Urea + 2 H2O <=> HCO3- + 2 Ammonia (R13420, EC 3.5.1.5). Catalysed by urease subunit alpha: SL103_20715, SL103_28230; urease subunit beta: SL103_20720; urease subunit gamma: SL103_20725; urease subunit gamma/beta: SL103_28235.
- ADP => P1,P4-Bis(5'-adenosyl)tetraphosphate. ADP + ATP <=> Orthophosphate + P1,P4-Bis(5'-adenosyl)tetraphosphate (R00126, EC 2.7.7.53). Catalysed by ATP adenylyltransferase: SL103_11875.
- ATP => 3',5'-Cyclic AMP. ATP <=> 3',5'-Cyclic AMP + Diphosphate (R00089, EC 4.6.1.1). Catalysed by adenylate cyclase: SL103_31025; adenylate cyclase, class 2: SL103_02985.
- GMP => IMP. IMP + Ammonia + NADP+ <=> GMP + NADPH + H+ (R01134, EC 1.7.1.7). Catalysed by GMP reductase: SL103_12235.
- Guanine => GMP. GMP + Diphosphate <=> Guanine + 5-Phospho-alpha-D-ribose 1-diphosphate (R01229, EC 2.4.2.8). Catalysed by hypoxanthine phosphoribosyltransferase: SL103_33405.
- dGTP => dGMP. dGTP + H2O <=> dGMP + Diphosphate (R01855, EC 3.6.1.-). Catalysed by XTP/dITP diphosphohydrolase: SL103_04810.
- dGMP <=> Deoxyguanosine. dGMP + H2O <=> Deoxyguanosine + Orthophosphate (R01968, EC 3.1.3.5). Catalysed by 5'-nucleotidase: SL103_11675, SL103_32630; 5'-nucleotidase: SL103_05100.
- dGMP <=> dGDP. ATP + dGMP <=> ADP + dGDP (R02090, EC 2.7.4.8). Catalysed by guanylate kinase: SL103_12140.
- N6-Succino-2-amino-2'-deoxyadenylate => dZMP. N6-Succino-2-amino-2'-deoxyadenylate <=> dZMP + Fumarate (R12851, EC 4.3.2.2). Catalysed by adenylosuccinate lyase: SL103_20910.
- dZMP => dZDP. dZMP + ATP <=> dZDP + ADP (R12852, EC 2.7.4.8). Catalysed by guanylate kinase: SL103_12140.
- dZDP => dZTP. dZDP + ATP <=> dZTP + ADP (R12853, EC 2.7.4.6). Catalysed by nucleoside-diphosphate kinase: SL103_06040.
- Deoxyguanosine <=> Guanine. Deoxyguanosine + Orthophosphate <=> Guanine + 2-Deoxy-D-ribose 1-phosphate (R01969, EC 2.4.2.1). Catalysed by purine-nucleoside phosphorylase: SL103_31115.
- dGTP => Deoxyguanosine. dGTP + H2O <=> Deoxyguanosine + Triphosphate (R01856, EC 3.1.5.1). Catalysed by dGTPase: SL103_06760, SL103_28640.
- GTP => Guanosine 3'-diphosphate 5'-triphosphate. ATP + GTP <=> AMP + Guanosine 3'-diphosphate 5'-triphosphate (R00429, EC 2.7.6.5). Catalysed by GTP diphosphokinase / guanosine-3',5'-bis(diphosphate) 3'-diphosphatase: SL103_11970, SL103_27165.
- Guanosine 3'-diphosphate 5'-triphosphate <=> Guanosine 3',5'-bis(diphosphate). Guanosine 3'-diphosphate 5'-triphosphate + H2O <=> Guanosine 3',5'-bis(diphosphate) + Orthophosphate (R03409, EC 3.6.1.11, 3.6.1.40). Catalysed by exopolyphosphatase / guanosine-5'-triphosphate,3'-diphosphate pyrophosphatase: SL103_03815, SL103_33145.
- Guanosine 3',5'-bis(diphosphate) <=> GDP. Guanosine 3',5'-bis(diphosphate) + H2O <=> GDP + Diphosphate (R00336, EC 3.1.7.2). Catalysed by GTP diphosphokinase / guanosine-3',5'-bis(diphosphate) 3'-diphosphatase: SL103_11970, SL103_27165.
- GTP => 3',5'-Cyclic GMP. GTP <=> 3',5'-Cyclic GMP + Diphosphate (R00434, EC 4.6.1.1). Catalysed by adenylate cyclase: SL103_31025; adenylate cyclase, class 2: SL103_02985.
- IDP <=> ITP. ATP + IDP <=> ADP + ITP (R00722, EC 2.7.4.6). Catalysed by nucleoside-diphosphate kinase: SL103_06040.
- ITP => IMP. ITP + H2O <=> IMP + Diphosphate (R00720, EC 3.6.1.66). Catalysed by XTP/dITP diphosphohydrolase: SL103_04810.
- XTP => Xanthosine 5'-phosphate. XTP + H2O <=> Xanthosine 5'-phosphate + Diphosphate (R02720, EC 3.6.1.66). Catalysed by XTP/dITP diphosphohydrolase: SL103_04810.
- dIDP <=> dITP. ATP + dIDP <=> ADP + dITP (R03530, EC 2.7.4.6). Catalysed by nucleoside-diphosphate kinase: SL103_06040.
- dITP => 2'-Deoxyinosine 5'-phosphate. dITP + H2O <=> 2'-Deoxyinosine 5'-phosphate + Diphosphate (R03531, EC 3.6.1.66). Catalysed by XTP/dITP diphosphohydrolase: SL103_04810.
- 2',3'-Cyclic AMP => 3'-AMP. 2',3'-Cyclic AMP + H2O <=> 3'-AMP (R03537, EC 3.1.4.16). Catalysed by 2',3'-cyclic-nucleotide 2'-phosphodiesterase / 3'-nucleotidase: SL103_09255.
- 3'-AMP => Adenosine. 3'-AMP + H2O <=> Adenosine + Orthophosphate (R01562, EC 3.1.3.6). Catalysed by 2',3'-cyclic-nucleotide 2'-phosphodiesterase / 3'-nucleotidase: SL103_09255.
- 2',3'-Cyclic GMP => Guanosine 3'-phosphate. 2',3'-Cyclic GMP + H2O <=> Guanosine 3'-phosphate (R05135, EC 3.1.4.16). Catalysed by 2',3'-cyclic-nucleotide 2'-phosphodiesterase / 3'-nucleotidase: SL103_09255.
- Guanosine 3'-phosphate => Guanosine. Guanosine 3'-phosphate + H2O <=> Guanosine + Orthophosphate (R02148, EC 3.1.3.6). Catalysed by 2',3'-cyclic-nucleotide 2'-phosphodiesterase / 3'-nucleotidase: SL103_09255.
- Sulfate => Adenylyl sulfate. ATP + Sulfate <=> Diphosphate + Adenylyl sulfate (R00529, EC 2.7.7.4). Catalysed by sulfate adenylyltransferase subunit 1: SL103_25790; sulfate adenylyltransferase subunit 2: SL103_25785.
- Adenylyl sulfate => 3'-Phosphoadenylyl sulfate. ATP + Adenylyl sulfate <=> ADP + 3'-Phosphoadenylyl sulfate (R00509, EC 2.7.1.25). Catalysed by adenylylsulfate kinase: SL103_25780.
- Adenylyl sulfate => P1,P4-Bis(5'-adenosyl)tetraphosphate. Adenylyl sulfate + ATP <=> Sulfate + P1,P4-Bis(5'-adenosyl)tetraphosphate (R01618, EC 2.7.7.53). Catalysed by ATP adenylyltransferase: SL103_11875.

Compounds on the reference map, across all species:
ATP; ADP; CO2; Ammonia; AMP; GDP; Glycine; DNA; GTP; RNA; Glyoxylate; 3'-Phosphoadenylyl sulfate; Adenosine 3',5'-bisphosphate; Sulfate; L-Glutamine; ITP; Urea; IDP; D-Ribose 5-phosphate; 5-Phospho-alpha-D-ribose 1-diphosphate; IMP; dATP; GMP; Adenine; Carbamoyl phosphate; dADP; Oxalate; Adenosine; Adenylyl sulfate; Guanine; Hypoxanthine; dGTP; HCO3-; Inosine; ADP-ribose; Deoxyguanosine; dAMP; dGDP; dGMP; Urate; Xanthine; Guanosine; Allantoate; Deoxyadenosine; 3',5'-Cyclic AMP; (S)-Ureidoglycolate; alpha-D-Ribose 1-phosphate; Xanthosine 5'-phosphate; XTP; Oxalureate; 3',5'-Cyclic GMP; Guanosine 3',5'-bis(diphosphate); P1,P4-Bis(5'-adenosyl)tetraphosphate; P1,P4-Bis(5'-guanosyl) tetraphosphate; dIDP; dITP; 3'-AMP; Oxamate; Xanthosine; (S)-Ureidoglycine; (R)(-)-Allantoin; (S)-Allantoin; 2',3'-Cyclic AMP; N-Formiminoglycine; 5-Phosphoribosylamine; Aminoimidazole ribotide; Adenosine tetraphosphate; Inosine 5'-tetraphosphate; N6-(1,2-Dicarboxyethyl)-AMP; 5'-Phosphoribosylglycinamide; 5-Amino-4-imidazolecarboxyamide; 5'-Phosphoribosyl-N-formylglycinamide; P1,P4-Bis(5'-xanthosyl) tetraphosphate; Guanosine 3'-diphosphate 5'-triphosphate; 2-(Formamido)-N1-(5'-phosphoribosyl)acetamidine; 1-(5'-Phosphoribosyl)-5-amino-4-imidazolecarboxamide; 1-(5'-Phosphoribosyl)-5-formamido-4-imidazolecarboxamide; 1-(5-Phospho-D-ribosyl)-5-amino-4-imidazolecarboxylate; 1-(5'-Phosphoribosyl)-5-amino-4-(N-succinocarboxamide)-imidazole; 5-Aminoimidazole; Deoxyinosine; Urate-3-ribonucleoside; 5-Ureido-4-imidazole carboxylate; 5-Amino-4-imidazole carboxylate; Acetyl adenylate; Guanosine 3'-phosphate; 2',3'-Cyclic GMP; Imidazolone; 2'-Deoxyinosine 5'-phosphate; P1,P3-Bis(5'-adenosyl) triphosphate; 5'-Benzoylphosphoadenosine; 5'-Butyrylphosphoinosine; 5-Hydroxyisourate; 5-Hydroxy-2-oxo-4-ureido-2,5-dihydro-1H-imidazole-5-carboxylate; 5-Carboxyamino-1-(5-phospho-D-ribosyl)imidazole; N6-Succino-2-amino-2'-deoxyadenylate; dZMP; dZDP; dZTP; 8-Hydroxyadenine; 2,8-Dihydroxyadenine

Modules complete in this genome:
- De novo purine biosynthesis, PRPP + glutamine => IMP (M00048)
- Adenine ribonucleotide biosynthesis, IMP => ADP,ATP (M00049)
- Guanine ribonucleotide biosynthesis, IMP => GDP,GTP (M00050)
- Deoxyribonucleotide biosynthesis, ADP/GDP/CDP/UDP => dATP/dGTP/dCTP/dUTP (M00053)
- PRPP biosynthesis, ribose-5P => PRPP (M00005)
- Purine degradation, xanthine => urea (M00546)
- Guanine ribonucleotide degradation, GMP => Urate (M00959)
- Adenine ribonucleotide degradation, AMP => Urate (M00958)

Related pathways:
- Pentose phosphate pathway; Arginine biosynthesis; Alanine, aspartate and glutamate metabolism; Glycine, serine and threonine metabolism; Histidine metabolism; Glyoxylate and dicarboxylate metabolism; Thiamine metabolism; Riboflavin metabolism; Folate biosynthesis
